Pathway: Glutathione metabolism - Sphingopyxis sp. YF1
KEGG pathway spyf00480
Organism: Sphingopyxis sp. YF1 (Prokaryotes > Bacteria > Alphaproteobacteria > Sphingopyxis)
Genes are placed on KEGG's reference pathway by orthology. The organism may not use every step.
Class: Metabolism > Metabolism of other amino acids

[Glutathione biosynthesis, glutamate => glutathione (module M00118, complete in this genome)]
Step 1: L-Glutamate => gamma-L-Glutamyl-L-cysteine. ATP + L-Glutamate + L-Cysteine <=> ADP + Orthophosphate + gamma-L-Glutamyl-L-cysteine (R00894, EC 6.3.2.2). Catalysed by glutamate---cysteine ligase: EAO27_17015.
Step 2: gamma-L-Glutamyl-L-cysteine => Glutathione. ATP + gamma-L-Glutamyl-L-cysteine + Glycine <=> ADP + Orthophosphate + Glutathione (R00497, EC 6.3.2.3). Catalysed by glutathione synthase: EAO27_11475.

[Further reactions]
  5-Oxoproline => L-Glutamate. ATP + 5-Oxoproline + 2 H2O <=> ADP + Orthophosphate + L-Glutamate (R00251, EC 3.5.2.9). Catalysed by 5-oxoprolinase (ATP-hydrolysing): EAO27_01455.
  NADPH + Glutathione disulfide => NADP+ + Glutathione. 2 Glutathione + NADP+ <=> Glutathione disulfide + NADPH + H+ (R00115, EC 1.8.1.7). Catalysed by glutathione reductase (NADPH): gor (EAO27_09795).
  Glutathione => Glutathione disulfide. Hydrogen peroxide + 2 Glutathione <=> Glutathione disulfide + 2 H2O (R00274, EC 1.11.1.9). Catalysed by glutathione peroxidase: EAO27_10475.
  Glutathione => Cys-Gly + L-Glutamate. Glutathione + H2O <=> Cys-Gly + L-Glutamate (R00494, EC 3.4.19.13). Catalysed by gamma-glutamyltranspeptidase / glutathione hydrolase: ggt (EAO27_11785).
  Cys-Gly => Glycine + L-Cysteine. Cys-Gly + H2O <=> L-Cysteine + Glycine (R00899, EC 3.4.11.1, 3.4.11.2). Catalysed by leucyl aminopeptidase: EAO27_04215, EAO27_11605, EAO27_17310; aminopeptidase N: EAO27_12370.
  Glutathione + L-Amino acid => (5-L-Glutamyl)-L-amino acid + Cys-Gly. Glutathione + L-Amino acid <=> Cys-Gly + (5-L-Glutamyl)-L-amino acid (R01262, EC 2.3.2.2). Catalysed by gamma-glutamyltranspeptidase / glutathione hydrolase: ggt.
  RX + Glutathione => R-S-Glutathione. RX + Glutathione <=> Halide + R-S-Glutathione (R03522, EC 2.5.1.18). Catalysed by glutathione S-transferase: EAO27_00065, EAO27_00105, EAO27_00145, EAO27_00620, EAO27_01465, EAO27_02115, EAO27_05405, EAO27_05555, EAO27_08805, EAO27_12995, EAO27_19845.
  R-S-Glutathione => R-S-Cysteinylglycine + L-Glutamate. R-S-Glutathione + H2O <=> R-S-Cysteinylglycine + L-Glutamate (R03916, EC 2.3.2.2). Catalysed by gamma-glutamyltranspeptidase / glutathione hydrolase: ggt.
  R-S-Cysteinylglycine => S-Substituted L-cysteine + Glycine. R-S-Cysteinylglycine + H2O <=> S-Substituted L-cysteine + Glycine (R04951, EC 3.4.11.1, 3.4.11.2). Catalysed by leucyl aminopeptidase: EAO27_04215, EAO27_11605, EAO27_17310; aminopeptidase N: EAO27_12370.
  Glutathione => Glutathione disulfide. 2 Glutathione + ROOH <=> Glutathione disulfide + H2O + ROH (R12578, EC 1.11.1.27). Catalysed by glutaredoxin/glutathione-dependent peroxiredoxin: EAO27_17395.
  NADP+ => NADPH. Isocitrate + NADP+ <=> 2-Oxoglutarate + CO2 + NADPH + H+ (R00267, EC 1.1.1.42). Catalysed by isocitrate dehydrogenase: EAO27_03430.
  NADP+ => NADPH. beta-D-Glucose 6-phosphate + NADP+ <=> D-Glucono-1,5-lactone 6-phosphate + NADPH + H+ (R02736, EC 1.1.1.363, 1.1.1.49). Catalysed by glucose-6-phosphate 1-dehydrogenase: zwf (EAO27_02830).
  L-Ornithine => Putrescine. L-Ornithine <=> Putrescine + CO2 (R00670, EC 4.1.1.17). Catalysed by ornithine decarboxylase: EAO27_05600.

[Modules complete in this genome]
  Glutathione biosynthesis, glutamate => glutathione (M00118)
